A KEGG organism pathway
Organism: Pseudomonas siliginis (Prokaryotes > Bacteria > other Gammaproteobacteria > Pseudomonas)
Projected from a reference pathway through KEGG orthologs, so not all of it need apply to this organism.
Only part of this genome's gene assignments is listed here.

## Reaction sequence 1
1. IMP => Xanthosine 5'-phosphate. IMP + NAD+ + H2O <=> Xanthosine 5'-phosphate + NADH + H+ (R01130, EC 1.1.1.205). Catalysed by IMP dehydrogenase: guaB (NF676_21895).
2. Xanthosine 5'-phosphate => GMP. ATP + Xanthosine 5'-phosphate + Ammonia <=> AMP + Diphosphate + GMP (R01230, EC 6.3.5.2). Catalysed by GMP synthase (glutamine-hydrolysing): guaA (NF676_21890). Alternatively: ATP + Xanthosine 5'-phosphate + L-Glutamine + H2O <=> AMP + Diphosphate + GMP + L-Glutamate (R01231, EC 6.3.5.2). Catalysed by GMP synthase (glutamine-hydrolysing): guaA.
3. GMP <=> GDP. ATP + GMP <=> ADP + GDP (R00332, EC 2.7.4.8). Catalysed by guanylate kinase: gmk (NF676_26735).
4. GDP <=> GTP. ATP + GDP <=> ADP + GTP (R00330, EC 2.7.4.6). Catalysed by nucleoside-diphosphate kinase: ndk (NF676_21975).

## Reaction sequence 2 (genes listed for only part of it)
1. AMP => IMP. Reaction R00181.
2. IMP => Inosine. IMP + H2O <=> Inosine + Orthophosphate (R01126, EC 3.1.3.5, 3.1.3.-). Catalysed by 5'/3'-nucleotidase: surE (NF676_06145); GMP/IMP 5'-nucleotidase: yrfG (NF676_01835).
3. From the substrate of step 1: AMP => Adenosine. AMP + H2O <=> Adenosine + Orthophosphate (R00183, EC 3.1.3.5). Catalysed by 5'/3'-nucleotidase: surE.
4. Adenosine => Inosine. Adenosine + H2O <=> Inosine + Ammonia (R01560, EC 3.5.4.4). Catalysed by purine-nucleoside/S-methyl-5'-thioadenosine phosphorylase / adenosine deaminase: pgeF (NF676_23115).
5. Inosine <=> Hypoxanthine. Inosine + Orthophosphate <=> Hypoxanthine + alpha-D-Ribose 1-phosphate (R01863, EC 2.4.2.1). Catalysed by purine-nucleoside/S-methyl-5'-thioadenosine phosphorylase / adenosine deaminase: pgeF.
6. Hypoxanthine => Xanthine. Hypoxanthine + NAD+ + H2O <=> Xanthine + NADH + H+ (R01768, EC 1.17.1.4). Catalysed by xanthine dehydrogenase small subunit: xdhA (NF676_09675); xanthine dehydrogenase large subunit: xdhB (NF676_09670); xanthine dehydrogenase YagT iron-sulfur-binding subunit: paoA (NF676_16120).
7. Xanthine => Urate. Xanthine + NAD+ + H2O <=> Urate + NADH + H+ (R02103, EC 1.17.1.4). Catalysed by xanthine dehydrogenase small subunit: xdhA; xanthine dehydrogenase large subunit: xdhB; xanthine dehydrogenase YagT iron-sulfur-binding subunit: paoA.

## Reaction sequence 3 (genes listed for only part of it)
1. UDP <=> dUDP. Reaction R02018.
2. dUDP <=> dUTP. ATP + dUDP <=> ADP + dUTP (R02331, EC 2.7.4.6). Catalysed by nucleoside-diphosphate kinase: ndk.
3. dUTP => dUMP. dUTP + H2O <=> dUMP + Diphosphate (R02100, EC 3.6.1.23). Catalysed by dUTP diphosphatase: dut (NF676_26675).
4. dUMP => dTMP. Reaction R02101 or R06613.
5. dTMP => dTDP. ATP + dTMP <=> ADP + dTDP (R02094, EC 2.7.4.9). Catalysed by dTMP kinase: tmk (NF676_19730).
6. dTDP <=> dTTP. ATP + dTDP <=> ADP + dTTP (R02093, EC 2.7.4.6). Catalysed by nucleoside-diphosphate kinase: ndk.

## Reaction sequence 4 (genes listed for only part of it)
1. IMP => N6-(1,2-Dicarboxyethyl)-AMP. Reaction R01135.
2. N6-(1,2-Dicarboxyethyl)-AMP => AMP. N6-(1,2-Dicarboxyethyl)-AMP <=> Fumarate + AMP (R01083, EC 4.3.2.2). Catalysed by adenylosuccinate lyase: purB (NF676_16895).
3. AMP <=> ADP. ATP + AMP <=> 2 ADP (R00127, EC 2.7.4.3). Catalysed by adenylate kinase: adk (NF676_05860).
4. ADP <=> ATP. ATP + NDP <=> ADP + Nucleoside triphosphate (R00331, EC 2.7.4.6). Catalysed by nucleoside-diphosphate kinase: ndk.

## Reaction sequence 5
1. GMP => Guanosine. GMP + H2O <=> Guanosine + Orthophosphate (R01227, EC 3.1.3.5, 3.1.3.-). Catalysed by 5'/3'-nucleotidase: surE; GMP/IMP 5'-nucleotidase: yrfG.
2. Guanosine <=> Guanine. Guanosine + Orthophosphate <=> Guanine + alpha-D-Ribose 1-phosphate (R02147, EC 2.4.2.1). Catalysed by purine-nucleoside/S-methyl-5'-thioadenosine phosphorylase / adenosine deaminase: pgeF.
3. Guanine => Xanthine. Guanine + H2O <=> Xanthine + Ammonia (R01676, EC 3.5.4.3). Catalysed by guanine deaminase: guaD (NF676_09660).
4. Xanthine => Urate. Reaction R02103 (xdhA, xdhB, paoA), as in step 7 of reaction sequence 2.

## Reaction sequence 6 (genes listed for only part of it)
1. ADP => dADP. Reaction R02017.
2. dADP <=> dATP. ATP + dADP <=> ADP + dATP (R01137, EC 2.7.4.6). Catalysed by nucleoside-diphosphate kinase: ndk.
3. New starting compound: GDP => dGDP. Reaction R02019.
4. dGDP <=> dGTP. ATP + dGDP <=> ADP + dGTP (R01857, EC 2.7.4.6). Catalysed by nucleoside-diphosphate kinase: ndk.
5. New starting compound: CDP => dCDP. Reaction R02024.
6. dCDP <=> dCTP. ATP + dCDP <=> ADP + dCTP (R02326, EC 2.7.4.6). Catalysed by nucleoside-diphosphate kinase: ndk.
7. New starting compound: UDP <=> dUDP. Reaction R02018.
8. dUDP <=> dUTP. Reaction R02331 (ndk), as in step 2 of reaction sequence 3.

## Reaction sequence 7 (genes listed for only part of it)
1. UMP <=> UDP. ATP + UMP <=> ADP + UDP (R00158, EC 2.7.4.22). Catalysed by uridylate kinase: pyrH (NF676_06015).
2. UDP <=> UTP. ATP + UDP <=> ADP + UTP (R00156, EC 2.7.4.6). Catalysed by nucleoside-diphosphate kinase: ndk.
3. UTP => CTP. Reaction R00571 or R00573.
4. CTP <=> CDP. ATP + CDP <=> ADP + CTP (R00570, EC 2.7.4.6). Catalysed by nucleoside-diphosphate kinase: ndk.

## Further reactions
- AMP => Adenine. AMP + H2O <=> Adenine + D-Ribose 5-phosphate (R00182, EC 3.2.2.4). Catalysed by AMP nucleosidase: amn (NF676_23590); pyrimidine/purine-5'-nucleotide nucleosidase: ppnN (NF676_15820).
- Adenine => Hypoxanthine. Adenine + H2O <=> Hypoxanthine + Ammonia (R01244, EC 3.5.4.2). Catalysed by adenine deaminase: NF676_04050.
- dGMP => Deoxyguanosine. dGMP + H2O <=> Deoxyguanosine + Orthophosphate (R01968, EC 3.1.3.5). Catalysed by 5'/3'-nucleotidase: surE.
- dGMP <=> dGDP. ATP + dGMP <=> ADP + dGDP (R02090, EC 2.7.4.8). Catalysed by guanylate kinase: gmk.
- CMP => Cytosine. CMP + H2O <=> Cytosine + D-Ribose 5-phosphate (R00510, EC 3.2.2.10). Catalysed by pyrimidine/purine-5'-nucleotide nucleosidase: ppnN.
- Cytosine => Uracil. Cytosine + H2O <=> Uracil + Ammonia (R00974, EC 3.5.4.1). Catalysed by cytosine/creatinine deaminase: codA (NF676_18065).
- Uracil => UMP. UMP + Diphosphate <=> Uracil + 5-Phospho-alpha-D-ribose 1-diphosphate (R00966, EC 2.4.2.9). Catalysed by uracil phosphoribosyltransferase: upp (NF676_22545); pyrimidine operon attenuation protein / uracil phosphoribosyltransferase: pyrR (NF676_25450).
- UMP => Uridine. UMP + H2O <=> Uridine + Orthophosphate (R00963, EC 3.1.3.5). Catalysed by 5'/3'-nucleotidase: surE.
- UMP => Uracil. UMP + H2O <=> Uracil + D-Ribose 5-phosphate (R12955, EC 3.2.2.10). Catalysed by pyrimidine/purine-5'-nucleotide nucleosidase: ppnN.
- CMP => Cytidine. CMP + H2O <=> Cytidine + Orthophosphate (R00511, EC 3.1.3.5). Catalysed by 5'/3'-nucleotidase: surE.
- CMP <=> CDP. ATP + CMP <=> ADP + CDP (R00512, EC 2.7.4.25). Catalysed by CMP/dCMP kinase: cmk (NF676_19340).
- dUMP => dUDP. ATP + dUMP <=> ADP + dUDP (R02098, EC 2.7.4.9). Catalysed by dTMP kinase: tmk.
- dUMP => Deoxyuridine. dUMP + H2O <=> Deoxyuridine + Orthophosphate (R02102, EC 3.1.3.5). Catalysed by 5'/3'-nucleotidase: surE.
- dCMP => Deoxycytidine. dCMP + H2O <=> Deoxycytidine + Orthophosphate (R01664, EC 3.1.3.5). Catalysed by 5'/3'-nucleotidase: surE.
- dCMP <=> dCDP. ATP + dCMP <=> ADP + dCDP (R01665, EC 2.7.4.25). Catalysed by CMP/dCMP kinase: cmk.
- dCTP => dUTP. dCTP + H2O <=> dUTP + Ammonia (R02325, EC 3.5.4.13). Catalysed by dCTP deaminase: dcd (NF676_06510).
- dTMP => Thymidine. dTMP + H2O <=> Thymidine + Orthophosphate (R01569, EC 3.1.3.5). Catalysed by 5'/3'-nucleotidase: surE.
- dTMP => Thymine. dTMP + H2O <=> Thymine + 2-Deoxy-D-ribose 1-phosphate (R12956, EC 3.2.2.10). Catalysed by pyrimidine/purine-5'-nucleotide nucleosidase: ppnN.
- dTTP => dTMP. dTTP + H2O <=> dTMP + Diphosphate (R11323, EC 3.6.1.9). Catalysed by nucleoside triphosphate diphosphatase: mazG (NF676_20065).
- Adenosine <=> Adenine. Adenosine + Orthophosphate <=> Adenine + alpha-D-Ribose 1-phosphate (R01561, EC 2.4.2.1). Catalysed by purine-nucleoside/S-methyl-5'-thioadenosine phosphorylase / adenosine deaminase: pgeF.
- Xanthosine 5'-phosphate => Xanthosine. Xanthosine 5'-phosphate + H2O <=> Xanthosine + Orthophosphate (R02719, EC 3.1.3.5). Catalysed by 5'/3'-nucleotidase: surE.
- ATP => AMP. ATP + H2O <=> AMP + Diphosphate (R00087, EC 3.6.1.9). Catalysed by nucleoside triphosphate diphosphatase: mazG.
- GTP => GMP. GTP + H2O <=> GMP + Diphosphate (R00426, EC 3.6.1.9). Catalysed by nucleoside triphosphate diphosphatase: mazG.
- UTP => UMP. UTP + H2O <=> UMP + Diphosphate (R00662, EC 3.6.1.9). Catalysed by nucleoside triphosphate diphosphatase: mazG.
- CTP => CMP. CTP + H2O <=> CMP + Diphosphate (R00515, EC 3.6.1.9). Catalysed by nucleoside triphosphate diphosphatase: mazG.
- XTP => Xanthosine 5'-phosphate. XTP + H2O <=> Xanthosine 5'-phosphate + Diphosphate (R02720, EC 3.6.1.66). Catalysed by XTP/dITP diphosphohydrolase: rdgB (NF676_25510).
- dIDP <=> dITP. ATP + dIDP <=> ADP + dITP (R03530, EC 2.7.4.6). Catalysed by nucleoside-diphosphate kinase: ndk.
- dITP => 2'-Deoxyinosine 5'-phosphate. dITP + H2O <=> 2'-Deoxyinosine 5'-phosphate + Diphosphate (R03531, EC 3.6.1.66). Catalysed by XTP/dITP diphosphohydrolase: rdgB.
- 2'-Deoxyinosine 5'-phosphate => Deoxyinosine. 2'-Deoxyinosine 5'-phosphate + H2O <=> Deoxyinosine + Orthophosphate (R12958, EC 3.1.3.5). Catalysed by 5'/3'-nucleotidase: surE.
- IDP <=> ITP. ATP + IDP <=> ADP + ITP (R00722, EC 2.7.4.6). Catalysed by nucleoside-diphosphate kinase: ndk.
- dAMP <=> dADP. ATP + dAMP <=> ADP + dADP (R01547, EC 2.7.4.3). Catalysed by adenylate kinase: adk.
- dAMP => Deoxyadenosine. dAMP + H2O <=> Deoxyadenosine + Orthophosphate (R02088, EC 3.1.3.5). Catalysed by 5'/3'-nucleotidase: surE.

Name of this pathway: Nucleotide metabolism - Pseudomonas siliginis
KEGG pathway psii01232
Class: Pathway map

## Modules complete in this genome
- Adenine ribonucleotide biosynthesis, IMP => ADP,ATP (M00049)
- Guanine ribonucleotide biosynthesis, IMP => GDP,GTP (M00050)
- Pyrimidine deoxyribonucleotide biosynthesis, UDP => dTTP (M00938)
- Guanine ribonucleotide degradation, GMP => Urate (M00959)
- Adenine ribonucleotide degradation, AMP => Urate (M00958)
